# Cardiolipin Biosynthesis CL(i-14:0/a-15:0/a-21:0/i-13:0)[rac] (SMP0418108)

Organism: Mus musculus
Category: Metabolite Pathway / Metabolic

## Description
Cardiolipin (CL) is an important component of the inner mitochondrial membrane where it constitutes about 20% of the total lipid composition. It is essential for the optimal function of numerous enzymes that are involved in mitochondrial energy metabolism (Wikipedia). Cardiolipin biosynthesis occurs mainly in the mitochondria, but there also exists an alternative synthesis route for CDP-diacylglycerol that takes place in the endoplasmic reticulum. This second route may supplement this pathway. All membrane-localized enzymes are coloured dark green in the image. First, dihydroxyacetone phosphate (or glycerone phosphate) from glycolysis is used by the cytosolic enzyme glycerol-3-phosphate dehydrogenase [NAD(+)] to synthesize sn-glycerol 3-phosphate. Second, the mitochondrial outer membrane enzyme glycerol-3-phosphate acyltransferase esterifies an acyl-group to the sn-1 position of sn-glycerol 3-phosphate to form 1-acyl-sn-glycerol 3-phosphate (lysophosphatidic acid or LPA). Third, the enzyme 1-acyl-sn-glycerol-3-phosphate acyltransferase converts LPA into phosphatidic acid (PA or 1,2-diacyl-sn-glycerol 3-phosphate) by esterifying an acyl-group to the sn-2 position of the glycerol backbone. PA is then transferred to the inner mitochondrial membrane to continue cardiolipin synthesis. Fourth, magnesium-dependent phosphatidate cytidylyltransferase catalyzes the conversion of PA into CDP-diacylglycerol. Fifth, CDP-diacylglycerol--glycerol-3-phosphate 3-phosphatidyltransferase synthesizes phosphatidylglycerophosphate (PGP). Sixth, phosphatidylglycerophosphatase and protein-tyrosine phosphatase dephosphorylates PGP to form phosphatidylglycerol (PG). Last, cardiolipin synthase catalyzes the synthesis of cardiolipin by transferring a phosphatidyl group from a second CDP-diacylglycerol to PG. It requires a divalent metal cation cofactor.

## References
PMID 3027100, PMID 3755721, PMID 3015943, PMID 1721057, PMID 16682971, PMID 16141072